A KEGG organism pathway
Organism: Humulus lupulus (common hop) (Eukaryotes > Plants > Eudicots > Hemp family)
Projected from a reference pathway through KEGG orthologs, so not all of it need apply to this organism.
Only part of this genome's gene assignments is listed here.

## Reaction sequence 1 (genes listed for only part of it)
(1) D-Fructose 6-phosphate + D-Glyceraldehyde 3-phosphate <=> D-Erythrose 4-phosphate + D-Xylulose 5-phosphate (R01067, EC 2.2.1.1). Catalysed by transketolase: 133797655.
(2) D-Erythrose 4-phosphate + D-Fructose 6-phosphate <=> Sedoheptulose 7-phosphate + D-Glyceraldehyde 3-phosphate. Reaction R08575.
(3) Sedoheptulose 7-phosphate + D-Glyceraldehyde 3-phosphate <=> D-Ribose 5-phosphate + D-Xylulose 5-phosphate (R01641, EC 2.2.1.1). Catalysed by transketolase: 133797655.
(4) D-Xylulose 5-phosphate <=> D-Ribulose 5-phosphate. Reaction R01529.
(5) D-Ribulose 5-phosphate <=> D-Ribose 5-phosphate. D-Ribose 5-phosphate <=> D-Ribulose 5-phosphate (R01056, EC 5.3.1.6). Catalysed by ribose 5-phosphate isomerase A: 133822661.

## Reaction sequence 2 (genes listed for only part of it)
(1) Phosphoenolpyruvate <=> Oxaloacetate. Orthophosphate + Oxaloacetate <=> H2O + Phosphoenolpyruvate + CO2 (R00345, EC 4.1.1.31). Catalysed by phosphoenolpyruvate carboxylase: 133817380.
(2) Oxaloacetate <=> (S)-Malate. (S)-Malate + NADP+ <=> Oxaloacetate + NADPH + H+ (R00343, EC 1.1.1.82). Catalysed by malate dehydrogenase (NADP+): 133797879.
(3) (S)-Malate <=> Pyruvate + CO2. Reaction R00216.
(4) Pyruvate <=> Phosphoenolpyruvate. ATP + Pyruvate + Orthophosphate <=> AMP + Phosphoenolpyruvate + Diphosphate (R00206, EC 2.7.9.1). Catalysed by pyruvate, orthophosphate dikinase: 133819317.

## Reaction sequence 3 (genes listed for only part of it)
(1) CO2 + D-Ribulose 1,5-bisphosphate <=> 3-Phospho-D-glycerate. D-Ribulose 1,5-bisphosphate + CO2 + H2O <=> 2 3-Phospho-D-glycerate (R00024, EC 4.1.1.39). Catalysed by ribulose-bisphosphate carboxylase large chain: 133832310.
(2) 3-Phospho-D-glycerate <=> 3-Phospho-D-glyceroyl phosphate. Reaction R01512.
(3) 3-Phospho-D-glyceroyl phosphate <=> D-Glyceraldehyde 3-phosphate. D-Glyceraldehyde 3-phosphate + Orthophosphate + NAD+ <=> 3-Phospho-D-glyceroyl phosphate + NADH + H+ (R01061, EC 1.2.1.12). Catalysed by glyceraldehyde 3-phosphate dehydrogenase (phosphorylating): 133779746, 133798676, 133822319, 133825445.
(4) D-Glyceraldehyde 3-phosphate <=> Glycerone phosphate. Reaction R01015.
(5) D-Glyceraldehyde 3-phosphate + Glycerone phosphate <=> D-Fructose 1,6-bisphosphate. Reaction R01068.
(6) D-Fructose 1,6-bisphosphate <=> D-Fructose 6-phosphate. Reaction R00762.
(7) D-Fructose 6-phosphate + D-Glyceraldehyde 3-phosphate <=> D-Erythrose 4-phosphate + D-Xylulose 5-phosphate. Reaction R01067 (133797655), as in step 1 of reaction sequence 1.
(8) D-Erythrose 4-phosphate + Glycerone phosphate <=> Sedoheptulose 1,7-bisphosphate. Reaction R01829.
(9) From the product of step 7: D-Erythrose 4-phosphate + D-Fructose 6-phosphate <=> Sedoheptulose 7-phosphate + D-Glyceraldehyde 3-phosphate. Reaction R08575.
(10) From the product of step 8: Sedoheptulose 1,7-bisphosphate <=> Sedoheptulose 7-phosphate. Sedoheptulose 1,7-bisphosphate + H2O <=> Sedoheptulose 7-phosphate + Orthophosphate (R01845, EC 3.1.3.37). Catalysed by sedoheptulose-bisphosphatase: 133829925.
(11) Sedoheptulose 7-phosphate + D-Glyceraldehyde 3-phosphate <=> D-Ribose 5-phosphate + D-Xylulose 5-phosphate. Reaction R01641 (133797655), as in step 3 of reaction sequence 1.
(12) D-Ribose 5-phosphate <=> D-Ribulose 5-phosphate. Reaction R01056 (133822661), as in step 5 of reaction sequence 1.
(13) From the product of step 11: D-Xylulose 5-phosphate <=> D-Ribulose 5-phosphate. Reaction R01529.
(14) D-Ribulose 5-phosphate <=> D-Ribulose 1,5-bisphosphate. ATP + D-Ribulose 5-phosphate <=> ADP + D-Ribulose 1,5-bisphosphate (R01523, EC 2.7.1.19). Catalysed by phosphoribulokinase: 133777731.

## Further reactions
- Acetyl-CoA <=> Malonyl-CoA. ATP + Acetyl-CoA + HCO3- <=> ADP + Orthophosphate + Malonyl-CoA (R00742, EC 6.4.1.2). Catalysed by acetyl-CoA carboxylase, biotin carboxylase subunit: 133800080; acetyl-CoA carboxylase carboxyl transferase subunit beta: 133824347; acetyl-CoA carboxylase / biotin carboxylase 1: 133805312.
- 3-Hydroxypropionyl-CoA <=> Propenoyl-CoA. 3-Hydroxypropionyl-CoA <=> Propenoyl-CoA + H2O (R03045, EC 4.2.1.17). Catalysed by enoyl-CoA hydratase: 133819548.
- Succinate <=> Fumarate. Quinone + Succinate <=> Hydroquinone + Fumarate (R02164, EC 1.3.5.1). Catalysed by succinate dehydrogenase (ubiquinone) flavoprotein subunit: 133812617.
- Fumarate <=> (S)-Malate. (S)-Malate <=> Fumarate + H2O (R01082, EC 4.2.1.2). Catalysed by fumarate hydratase, class II: 133789295.
- Succinate semialdehyde <=> 4-Hydroxybutanoic acid. 4-Hydroxybutanoic acid + NADP+ <=> Succinate semialdehyde + H+ + NADPH (R09281, EC 1.1.1.-). Catalysed by glyoxylate/succinic semialdehyde reductase: 133794479, 133794482.
- Crotonoyl-CoA <=> (S)-3-Hydroxybutanoyl-CoA. (S)-3-Hydroxybutanoyl-CoA <=> Crotonoyl-CoA + H2O (R03026, EC 4.2.1.17). Catalysed by enoyl-CoA hydratase: 133819548.
- Oxaloacetate + Acetyl-CoA <=> Citrate. Citrate + CoA <=> Acetyl-CoA + H2O + Oxaloacetate (R00351, EC 2.3.3.1). Catalysed by citrate synthase: 133817322.
- 2-Oxoglutarate <=> L-Glutamate. L-Glutamate + NADP+ + H2O <=> 2-Oxoglutarate + Ammonia + NADPH + H+ (R00248, EC 1.4.1.4). Catalysed by glutamate dehydrogenase (NADP+): 133794436.
- L-Serine <=> Hydroxypyruvate. L-Serine + Glyoxylate <=> Hydroxypyruvate + Glycine (R00588, EC 2.6.1.45). Catalysed by alanine-glyoxylate transaminase / serine-glyoxylate transaminase / serine-pyruvate transaminase: 133788703.
- Hydroxypyruvate <=> D-Glycerate. D-Glycerate + NAD+ <=> Hydroxypyruvate + NADH + H+ (R01388, EC 1.1.1.29). Catalysed by glycerate dehydrogenase: 133788274.
- beta-D-Glucose 6-phosphate <=> D-Glucono-1,5-lactone 6-phosphate. beta-D-Glucose 6-phosphate + NADP+ <=> D-Glucono-1,5-lactone 6-phosphate + NADPH + H+ (R02736, EC 1.1.1.363, 1.1.1.49). Catalysed by glucose-6-phosphate 1-dehydrogenase: 133781997, 133818367.
- beta-D-Glucose 6-phosphate <=> D-Glucono-1,5-lactone 6-phosphate. beta-D-Glucose 6-phosphate + NAD+ <=> D-Glucono-1,5-lactone 6-phosphate + NADH + H+ (R10907, EC 1.1.1.363). Catalysed by glucose-6-phosphate 1-dehydrogenase: 133781997, 133818367.
- 5-Carboxy-2-pentenoyl-CoA <=> (3S)-3-Hydroxyadipyl-CoA. 5-Carboxy-2-pentenoyl-CoA + H2O <=> (3S)-3-Hydroxyadipyl-CoA (R06942, EC 4.2.1.17). Catalysed by enoyl-CoA hydratase: 133819548.
- Pyruvate <=> L-Alanine. L-Alanine + 2-Oxoglutarate <=> Pyruvate + L-Glutamate (R00258, EC 2.6.1.2). Catalysed by alanine transaminase: 133794631.
- Acetate <=> Acetyl-CoA. ATP + Acetate + CoA <=> AMP + Diphosphate + Acetyl-CoA (R00235, EC 6.2.1.1). Catalysed by acetate/butyrate---CoA ligase: 133819510.
- L-Aspartate <=> 4-Phospho-L-aspartate. ATP + L-Aspartate <=> ADP + 4-Phospho-L-aspartate (R00480, EC 2.7.2.4). Catalysed by bifunctional aspartokinase / homoserine dehydrogenase 1: 133777513.
- D-Fructose 6-phosphate <=> D-Fructose 1,6-bisphosphate. ATP + D-Fructose 6-phosphate <=> ADP + D-Fructose 1,6-bisphosphate (R00756, EC 2.7.1.11). Catalysed by 6-phosphofructokinase 1: 133797146.
- Oxaloacetate <=> Phosphoenolpyruvate. ATP + Oxaloacetate <=> ADP + Phosphoenolpyruvate + CO2 (R00341, EC 4.1.1.49). Catalysed by phosphoenolpyruvate carboxykinase (ATP): 133806893.
- Sulfite <=> Hydrogen sulfide. Hydrogen sulfide + 6 Oxidized ferredoxin + 3 H2O <=> Sulfite + 6 Reduced ferredoxin + 6 H+ (R00859, EC 1.8.7.1). Catalysed by sulfite reductase (ferredoxin): 133790425.
- Acetaldehyde <=> Acetate. Acetaldehyde + NAD+ + H2O <=> Acetate + NADH + H+ (R00710, EC 1.2.1.3). Catalysed by aldehyde dehydrogenase family 7 member A1: 133797293.
- Glycolate <=> Glyoxylate. Glycolate + NADP+ <=> Glyoxylate + NADPH + H+ (R00465, EC 1.1.1.79). Catalysed by glyoxylate/succinic semialdehyde reductase: 133794479, 133794482.
- Glycolate <=> Glyoxylate. Glycolate + NAD+ <=> Glyoxylate + NADH + H+ (R00717, EC 1.1.1.29). Catalysed by glycerate dehydrogenase: 133788274.
- 3-Hydroxypropanoate <=> 3-Oxopropanoate. 3-Hydroxypropanoate + NAD+ <=> 3-Oxopropanoate + NADH + H+ (R01608, EC 1.1.1.59). Catalysed by 3-hydroxyisobutyrate/3-hydroxypropionate dehydrogenase: 133802614.
- Succinate <=> Succinyl-CoA. ITP + Succinate + CoA <=> IDP + Orthophosphate + Succinyl-CoA (R00727, EC 6.2.1.4). Catalysed by succinyl-CoA synthetase alpha subunit: 133823984; succinyl-CoA synthetase beta subunit: 133784834.
- Fumarate + Acetoacetate <=> 4-Fumarylacetoacetate. Acetoacetate + Fumarate <=> 4-Fumarylacetoacetate + H2O (R01364, EC 3.7.1.2). Catalysed by fumarylacetoacetase: 133794824.
- (S)-Malate <=> Glyoxylate. (S)-Malate + CoA <=> Acetyl-CoA + H2O + Glyoxylate (R00472, EC 2.3.3.9). Catalysed by malate synthase: 133781422.
- Pyruvate <=> Phosphoenolpyruvate. ATP + Pyruvate <=> ADP + Phosphoenolpyruvate (R00200, EC 2.7.1.40). Catalysed by pyruvate kinase: 133797837, 133803126.
- Pyruvate <=> Acetyl-CoA. Pyruvate + CoA + NAD+ <=> Acetyl-CoA + CO2 + NADH + H+ (R00209, EC 1.2.1.104). Catalysed by pyruvate dehydrogenase E1 component subunit alpha: 133797415.
- L-Glutamate <=> L-Glutamine. 2 L-Glutamate + 2 Oxidized ferredoxin <=> L-Glutamine + 2-Oxoglutarate + 2 Reduced ferredoxin + 2 H+ (R00021, EC 1.4.7.1). Catalysed by glutamate synthase (ferredoxin): 133823332.
- L-Glutamate <=> L-Glutamine. 2 L-Glutamate + NAD+ <=> L-Glutamine + 2-Oxoglutarate + NADH + H+ (R00093, EC 1.4.1.14). Catalysed by glutamate synthase (NADH): 133834551.
- 2-Oxoglutarate <=> Succinyl-CoA. 2-Oxoglutarate + CoA + NAD+ <=> Succinyl-CoA + CO2 + NADH + H+ (R08549, EC 1.2.1.105). Catalysed by 2-oxoglutarate dehydrogenase E1 component: 133798456; 2-oxoglutarate dehydrogenase E2 component (dihydrolipoamide succinyltransferase): 133805172.
- L-Glutamate <=> 4-Aminobutanoate. L-Glutamate <=> 4-Aminobutanoate + CO2 (R00261, EC 4.1.1.15). Catalysed by glutamate decarboxylase: 133824302.
- 5-Aminolevulinate <=> Porphobilinogen. 2 5-Aminolevulinate <=> Porphobilinogen + 2 H2O (R00036, EC 4.2.1.24). Catalysed by porphobilinogen synthase: 133803437.
- Porphobilinogen <=> Hydroxymethylbilane. 4 Porphobilinogen + H2O <=> Hydroxymethylbilane + 4 Ammonia (R00084, EC 2.5.1.61). Catalysed by hydroxymethylbilane synthase: 133818837.
- Hydroxymethylbilane <=> Uroporphyrinogen III. Hydroxymethylbilane <=> Uroporphyrinogen III + H2O (R03165, EC 4.2.1.75). Catalysed by uroporphyrinogen-III synthase: 133806093.
- Uroporphyrinogen III <=> Precorrin 2. 2 S-Adenosyl-L-methionine + Uroporphyrinogen III <=> 2 S-Adenosyl-L-homocysteine + Precorrin 2 (R03194, EC 2.1.1.107). Catalysed by uroporphyrin-III C-methyltransferase: 133782252.
- Isocitrate <=> Glyoxylate. Isocitrate <=> Succinate + Glyoxylate (R00479, EC 4.1.3.1). Catalysed by isocitrate/methylisocitrate lyase: 133817597.
- D-Glyceraldehyde 3-phosphate <=> 3-Phospho-D-glycerate. D-Glyceraldehyde 3-phosphate + NADP+ + H2O <=> 3-Phospho-D-glycerate + NADPH + H+ (R01058, EC 1.2.1.9). Catalysed by glyceraldehyde-3-phosphate dehydrogenase (NADP+): 133782920.
- D-Fructose 6-phosphate <=> D-Fructose 1,6-bisphosphate. Diphosphate + D-Fructose 6-phosphate <=> Orthophosphate + D-Fructose 1,6-bisphosphate (R00764, EC 2.7.1.90). Catalysed by diphosphate-dependent phosphofructokinase: 133800893.
- D-Ribose 5-phosphate <=> 5-Phospho-alpha-D-ribose 1-diphosphate. ATP + D-Ribose 5-phosphate <=> AMP + 5-Phospho-alpha-D-ribose 1-diphosphate (R01049, EC 2.7.6.1). Catalysed by ribose-phosphate pyrophosphokinase: 133807344.
- L-Pipecolate <=> (S)-2,3,4,5-Tetrahydropyridine-2-carboxylate. L-Pipecolate + Oxygen <=> (S)-2,3,4,5-Tetrahydropyridine-2-carboxylate + Hydrogen peroxide (R02204, EC 1.5.3.7). Catalysed by sarcosine oxidase / L-pipecolate oxidase: 133804116.
- L-2-Aminoadipate 6-semialdehyde <=> L-2-Aminoadipate. L-2-Aminoadipate 6-semialdehyde + NAD+ + H2O <=> L-2-Aminoadipate + NADH + H+ (R03102, EC 1.2.1.31). Catalysed by aldehyde dehydrogenase family 7 member A1: 133797293.
- L-2-Aminoadipate 6-semialdehyde <=> L-2-Aminoadipate. L-2-Aminoadipate 6-semialdehyde + NADP+ + H2O <=> L-2-Aminoadipate + NADPH + H+ (R03103, EC 1.2.1.31). Catalysed by aldehyde dehydrogenase family 7 member A1: 133797293.
- Hydrogen sulfide + O-Acetyl-L-serine <=> Acetate + L-Cysteine. O-Acetyl-L-serine + Hydrogen sulfide <=> L-Cysteine + Acetate (R00897, EC 2.5.1.47). Catalysed by L-3-cyanoalanine synthase/ cysteine synthase: 133796731.
- 2-Phospho-D-glycerate <=> 3-Phospho-D-glycerate (R01518, EC 5.4.2.11, 5.4.2.12). Catalysed by 2,3-bisphosphoglycerate-independent phosphoglycerate mutase: 133834850; 2,3-bisphosphoglycerate-dependent phosphoglycerate mutase: 133810923.
- Homogentisate <=> 4-Maleylacetoacetate. Homogentisate + Oxygen <=> 4-Maleylacetoacetate (R02519, EC 1.13.11.5). Catalysed by homogentisate 1,2-dioxygenase: 133800461.
- 3-Fumarylpyruvate <=> Fumarate + Pyruvate. 3-Fumarylpyruvate + H2O <=> Fumarate + Pyruvate (R01085, EC 3.7.1.5). Catalysed by acylpyruvate hydrolase: 133819471.
- S-Formylglutathione <=> Formate. S-Formylglutathione + H2O <=> Formate + Glutathione (R00527, EC 3.1.2.12). Catalysed by S-formylglutathione hydrolase: 133831511.
- D-Gluconic acid <=> 6-Phospho-D-gluconate. ATP + D-Gluconic acid <=> ADP + 6-Phospho-D-gluconate (R01737, EC 2.7.1.12). Catalysed by gluconokinase: 133834288.
- L-Aspartate 4-semialdehyde <=> (2S,4S)-4-Hydroxy-2,3,4,5-tetrahydrodipicolinate. L-Aspartate 4-semialdehyde + Pyruvate <=> (2S,4S)-4-Hydroxy-2,3,4,5-tetrahydrodipicolinate + H2O (R10147, EC 4.3.3.7). Catalysed by 4-hydroxy-tetrahydrodipicolinate synthase: 133796862.
- (S)-Allantoin <=> Allantoate. (S)-Allantoin + H2O <=> Allantoate (R02425, EC 3.5.2.5). Catalysed by allantoinase: 133789220.
- Urea <=> HCO3- + Ammonia. Urea + 2 H2O <=> HCO3- + 2 Ammonia (R13420, EC 3.5.1.5). Catalysed by urease: 133822339.
- (S)-Ureidoglycolate <=> Ammonia + CO2. (S)-Ureidoglycolate + H2O <=> Glyoxylate + 2 Ammonia + CO2 (R00469, EC 3.5.1.116). Catalysed by ureidoglycolate amidohydrolase: 133819040.
- (S)-Ureidoglycine <=> (S)-Ureidoglycolate. (S)-Ureidoglycine + H2O <=> (S)-Ureidoglycolate + Ammonia (R05554, EC 3.5.3.26). Catalysed by (S)-ureidoglycine aminohydrolase: 133778059.
- Acrylic acid <=> Acrylamide. Acrylic acid + Ammonia <=> Acrylamide + H2O (R05551, EC 3.5.1.4). Catalysed by amidase: 133788615, 133788628, 133790897.
- 3'-Phosphoadenylyl sulfate <=> Adenylyl sulfate. 3'-Phosphoadenylyl sulfate + H2O <=> Adenylyl sulfate + Orthophosphate (R00508, EC 3.1.3.7). Catalysed by 3'(2'), 5'-bisphosphate nucleotidase: 133794140, 133794173; 3'(2'), 5'-bisphosphate nucleotidase / inositol polyphosphate 1-phosphatase: 133802108.
- Sulfite <=> Sulfate. Sulfite + Oxygen + H2O <=> Sulfate + Hydrogen peroxide (R00533, EC 1.8.3.1). Catalysed by sulfite oxidase: 133817080.
- Thiosulfate <=> Sulfite. Thiosulfate + Cyanide ion <=> Sulfite + Thiocyanate (R01931, EC 2.8.1.1). Catalysed by thiosulfate/3-mercaptopyruvate sulfurtransferase: 133829913.
- D-Glucose 1-phosphate <=> UDP-glucose. UTP + D-Glucose 1-phosphate <=> Diphosphate + UDP-glucose (R00289, EC 2.7.7.9). Catalysed by UTP--glucose-1-phosphate uridylyltransferase: 133818654.
- O-Phospho-L-serine <=> L-Serine. O-Phospho-L-serine + H2O <=> L-Serine + Orthophosphate (R00582, EC 3.1.3.3). Catalysed by phosphoserine phosphatase: 133830690.
- Benzoyl phosphate <=> Benzoate. Benzoyl phosphate + H2O <=> Benzoate + Orthophosphate (R01421, EC 3.6.1.7). Catalysed by acylphosphatase: 133831136.
- D-Glucuronate <=> D-Glucuronate 1-phosphate. ATP + D-Glucuronate <=> ADP + D-Glucuronate 1-phosphate (R01476, EC 2.7.1.43). Catalysed by glucuronokinase: 133817203.
- Pyridoxine <=> Pyridoxal. Pyridoxine + NADP+ <=> Pyridoxal + NADPH + H+ (R01708, EC 1.1.1.65). Catalysed by pyridoxine 4-dehydrogenase: 133834414.
- L-Homoserine <=> O-Phospho-L-homoserine. ATP + L-Homoserine <=> ADP + O-Phospho-L-homoserine (R01771, EC 2.7.1.39). Catalysed by homoserine kinase: 133787295.
- O-Phospho-L-homoserine <=> L-Threonine. O-Phospho-L-homoserine + H2O <=> L-Threonine + Orthophosphate (R01466, EC 4.2.3.1). Catalysed by threonine synthase: 133797261.
- L-Threonine <=> Glycine. L-Threonine <=> Glycine + Acetaldehyde (R00751, EC 4.1.2.48). Catalysed by threonine aldolase: 133790682.
- L-Homoserine <=> L-Aspartate 4-semialdehyde. L-Homoserine + NAD+ <=> L-Aspartate 4-semialdehyde + NADH + H+ (R01773, EC 1.1.1.3). Catalysed by bifunctional aspartokinase / homoserine dehydrogenase 1: 133777513.
- L-Homoserine <=> L-Aspartate 4-semialdehyde. L-Homoserine + NADP+ <=> L-Aspartate 4-semialdehyde + NADPH + H+ (R01775, EC 1.1.1.3). Catalysed by bifunctional aspartokinase / homoserine dehydrogenase 1: 133777513.
- Pectin <=> Pectate. Pectin + n H2O <=> n Methanol + Pectate (R02362, EC 3.1.1.11). Catalysed by pectinesterase: 133780297, 133784310, 133793806, 133797363, 133797643, 133798005.
- LL-2,6-Diaminoheptanedioate <=> meso-2,6-Diaminoheptanedioate (R02735, EC 5.1.1.7). Catalysed by diaminopimelate epimerase: 133831750.
- meso-2,6-Diaminoheptanedioate <=> L-Lysine. meso-2,6-Diaminoheptanedioate <=> L-Lysine + CO2 (R00451, EC 4.1.1.20). Catalysed by diaminopimelate decarboxylase: 133798576.
- (2E)-5-Methylhexa-2,4-dienoyl-CoA <=> 3-Hydroxy-5-methylhex-4-enoyl-CoA. (2E)-5-Methylhexa-2,4-dienoyl-CoA + H2O <=> 3-Hydroxy-5-methylhex-4-enoyl-CoA (R08093, EC 4.2.1.17). Catalysed by enoyl-CoA hydratase: 133819548.
- O-Phospho-L-serine <=> 3-Phosphonooxypyruvate. O-Phospho-L-serine + 2-Oxoglutarate <=> 3-Phosphonooxypyruvate + L-Glutamate (R04173, EC 2.6.1.52). Catalysed by phosphoserine aminotransferase: 133812928.
- 2,3,4,5-Tetrahydrodipicolinate <=> (2S,4S)-4-Hydroxy-2,3,4,5-tetrahydrodipicolinate. 2,3,4,5-Tetrahydrodipicolinate + NAD+ + H2O <=> (2S,4S)-4-Hydroxy-2,3,4,5-tetrahydrodipicolinate + NADH + H+ (R04198, EC 1.17.1.8). Catalysed by 4-hydroxy-tetrahydrodipicolinate reductase: 133789175.
- 2,3,4,5-Tetrahydrodipicolinate <=> (2S,4S)-4-Hydroxy-2,3,4,5-tetrahydrodipicolinate. 2,3,4,5-Tetrahydrodipicolinate + NADP+ + H2O <=> (2S,4S)-4-Hydroxy-2,3,4,5-tetrahydrodipicolinate + NADPH + H+ (R04199, EC 1.17.1.8). Catalysed by 4-hydroxy-tetrahydrodipicolinate reductase: 133789175.
- 2-Phenylacetamide <=> Phenylacetic acid. 2-Phenylacetamide + H2O <=> Phenylacetic acid + Ammonia (R02540, EC 3.5.1.4). Catalysed by amidase: 133788615, 133788628, 133790897.
- Phenylacetonitrile <=> Phenylacetic acid. Phenylacetonitrile + 2 H2O <=> Phenylacetic acid + Ammonia (R07855, EC 3.5.5.1). Catalysed by nitrilase: 133823828.
- Benzonitrile <=> Benzoate. Benzonitrile + 2 H2O <=> Benzoate + Ammonia (R05591, EC 3.5.5.1). Catalysed by nitrilase: 133823828.
- Benzamide <=> Benzoate. Benzamide + H2O <=> Benzoate + Ammonia (R05590, EC 3.5.1.4). Catalysed by amidase: 133788615, 133788628, 133790897.
- (R)-Lactate <=> Methylglyoxal. (R)-Lactate <=> Methylglyoxal + H2O (R09796, EC 4.2.1.130). Catalysed by D-lactate dehydratase: 133785076.

## Other genes on the map
- 133822801: probable isoprenylcysteine alpha-carbonyl methylesterase ICMEL1 [K15889; EC 3.1.1.-]

This pathway is Microbial metabolism in diverse environments - Humulus lupulus (common hop).
KEGG pathway hlp01120
Class: Pathway map

## Modules complete in this genome
- Pentose phosphate pathway, non-oxidative phase, fructose-6P => ribose-5P (M00007)
- C4-dicarboxylic acid cycle, NAD - malic enzyme type (M00171)
- C4-dicarboxylic acid cycle, NADP - malic enzyme type (M00172)
